AGORA2 Staphylococcus epidermidis NIHLM070: Glycolysis/gluconeogenesis
Organism: Staphylococcus epidermidis NIHLM070
29 reactions and 35 genes.

reaction | equation | compartment | EC | gene rule | PMID
alcohol dehydrogenase (ethanol) | Ethanol + Nicotinamide adenine dinucleotide <-> Acetaldehyde + proton + Nicotinamide adenine dinucleotide - reduced | cytosol | 1.1.1.1, 1.1.1.71 | Staphylococcus_epidermidis_NIHLM070__.RAST.CDS.2141 or Staphylococcus_epidermidis_NIHLM070__.RAST.CDS.2266 or Staphylococcus_epidermidis_NIHLM070__.RAST.CDS.1651 | -
Aldehyde Dehydrogenase (Acetaldehyde, NAD) | Acetaldehyde + Water + Nicotinamide adenine dinucleotide -> Acetate + 2 proton + Nicotinamide adenine dinucleotide - reduced | cytosol | 1.2.1.3, 1.2.1.5 | Staphylococcus_epidermidis_NIHLM070__.RAST.CDS.2436 or Staphylococcus_epidermidis_NIHLM070__.RAST.CDS.1890 | -
Acetyl Coenzyme A Synthetase | Acetate + ATP + Coenzyme A -> Acetyl-CoA + AMP + Diphosphate | cytosol | 6.2.1.1 | - | -
pyruvate dehydrogenase (dihydrolipoamide) reversible | S-Acetyldihydrolipoamide + Coenzyme A <-> Acetyl-CoA + dihydrolipoamide | cytosol | 2.3.1.12 | Staphylococcus_epidermidis_NIHLM070__.RAST.CDS.664 or Staphylococcus_epidermidis_NIHLM070__.RAST.CDS.1805 | -
pyruvate dehydrogenase (dihydrolipoamide dehydrogenase) | dihydrolipoamide + Nicotinamide adenine dinucleotide -> proton + lipoamide + Nicotinamide adenine dinucleotide - reduced | cytosol | 1.8.1.4 | Staphylococcus_epidermidis_NIHLM070__.RAST.CDS.813 or Staphylococcus_epidermidis_NIHLM070__.RAST.CDS.665 or Staphylococcus_epidermidis_NIHLM070__.RAST.CDS.1802 or Staphylococcus_epidermidis_NIHLM070__.RAST.CDS.2276 | -
Thiamin diphosphate carboxylase | Acetaldehyde + Thiamine diphosphate <-> Hydroxy ethyl Thiamin diphosphate | cytosol | - | Staphylococcus_epidermidis_NIHLM070__.RAST.CDS.176 | -
aldehyde dehydrogenase D glyceraldehyde NAD | D-Glyceraldehyde + Water + Nicotinamide adenine dinucleotide -> D-glycerate + 2 proton + Nicotinamide adenine dinucleotide - reduced | cytosol | - | Staphylococcus_epidermidis_NIHLM070__.RAST.CDS.2436 or Staphylococcus_epidermidis_NIHLM070__.RAST.CDS.1890 | -
Enolase | D-Glycerate 2-phosphate <-> Water + Phosphoenolpyruvate | cytosol | 4.2.1.11 | Staphylococcus_epidermidis_NIHLM070__.RAST.CDS.2083 | -
Pyruvate Kinase | ADP + proton + Phosphoenolpyruvate -> ATP + Pyruvate | cytosol | 2.7.1.40 | Staphylococcus_epidermidis_NIHLM070__.RAST.CDS.991 or Staphylococcus_epidermidis_NIHLM070__.RAST.CDS.992 | -
L-Lactate Dehydrogenase | L-lactate + Nicotinamide adenine dinucleotide <-> proton + Nicotinamide adenine dinucleotide - reduced + Pyruvate | cytosol | 1.1.1.27 | Staphylococcus_epidermidis_NIHLM070__.RAST.CDS.110 | -
Pyruvate,phosphate dikinase. | ATP + hydrogenphosphate + Pyruvate -> AMP + proton + Phosphoenolpyruvate + Diphosphate | cytosol | 2.7.9.1 | Staphylococcus_epidermidis_NIHLM070__.RAST.CDS.124 | -
fructose-1-phosphate kinase | ATP + D-Fructose 1-phosphate -> ADP + D-Fructose 1,6-bisphosphate + proton | cytosol | 2.7.1.56 | Staphylococcus_epidermidis_NIHLM070__.RAST.CDS.2170 and Staphylococcus_epidermidis_NIHLM070__.RAST.CDS.1330 | -
Fructose-Bisphosphate Aldolase | D-Fructose 1,6-bisphosphate <-> Dihydroxyacetone phosphate + Glyceraldehyde 3-phosphate | cytosol | 4.1.2.13 | Staphylococcus_epidermidis_NIHLM070__.RAST.CDS.2438 or Staphylococcus_epidermidis_NIHLM070__.RAST.CDS.119 | -
Triose-Phosphate Isomerase | Dihydroxyacetone phosphate <-> Glyceraldehyde 3-phosphate | cytosol | 5.3.1.1 | Staphylococcus_epidermidis_NIHLM070__.RAST.CDS.2085 | -
Glyceraldehyde-3-Phosphate Dehydrogenase | Glyceraldehyde 3-phosphate + Nicotinamide adenine dinucleotide + hydrogenphosphate <-> 3-Phospho-D-glyceroyl phosphate + proton + Nicotinamide adenine dinucleotide - reduced | cytosol | 1.2.1.12, 1.2.1.59 | Staphylococcus_epidermidis_NIHLM070__.RAST.CDS.2088 | -
Acylphosphatase | 3-Phospho-D-glyceroyl phosphate + Water -> 3-Phospho-D-glycerate + proton + hydrogenphosphate | cytosol | 3.6.1.7 | Staphylococcus_epidermidis_NIHLM070__.RAST.CDS.702 | -
Phosphoglycerate Kinase | 3-Phospho-D-glycerate + ATP <-> 3-Phospho-D-glyceroyl phosphate + ADP | cytosol | 2.7.2.3 | Staphylococcus_epidermidis_NIHLM070__.RAST.CDS.2086 or Staphylococcus_epidermidis_NIHLM070__.RAST.CDS.2087 | -
D-Glyceraldehyde-3-phosphate:NADP+ oxidoreductase(phosphorylating) | Glyceraldehyde 3-phosphate + Nicotinamide adenine dinucleotide phosphate + hydrogenphosphate <-> 3-Phospho-D-glyceroyl phosphate + proton + Nicotinamide adenine dinucleotide phosphate - reduced | cytosol | 1.2.1.13, 1.2.1.59 | Staphylococcus_epidermidis_NIHLM070__.RAST.CDS.980 | -
Phosphoglycerate Mutase | D-Glycerate 2-phosphate <-> 3-Phospho-D-glycerate | cytosol | 5.4.2.1, 5.4.2.11, 5.4.2.12 | Staphylococcus_epidermidis_NIHLM070__.RAST.CDS.1212 or Staphylococcus_epidermidis_NIHLM070__.RAST.CDS.2084 | -
Fructose-Bisphosphatase | D-Fructose 1,6-bisphosphate + Water -> D-Fructose 6-phosphate + hydrogenphosphate | cytosol | 3.1.3.11 | Staphylococcus_epidermidis_NIHLM070__.RAST.CDS.1142 | -
beta-D-Glucose 6-phosphate ketol-isomerase | beta-D-glucose 6-phosphate <-> D-Fructose 6-phosphate | cytosol | 5.3.1.9 | Staphylococcus_epidermidis_NIHLM070__.RAST.CDS.1981 | -
Phosphofructokinase | ATP + D-Fructose 6-phosphate -> ADP + D-Fructose 1,6-bisphosphate + proton | cytosol | 2.7.1.11 | Staphylococcus_epidermidis_NIHLM070__.RAST.CDS.993 | -
Glucose-6-Phosphate Isomerase | D-Glucose 6-phosphate <-> D-Fructose 6-phosphate | cytosol | 5.3.1.9 | Staphylococcus_epidermidis_NIHLM070__.RAST.CDS.1981 | -
aldose 1-epimerase (glucose), reversible | beta D-glucose <-> D-glucose | cytosol | 5.1.3.3 | Staphylococcus_epidermidis_NIHLM070__.RAST.CDS.1289 | -
Hexokinase (D-Glucose:ATP) | ATP + D-glucose -> ADP + D-Glucose 6-phosphate + proton | cytosol | 2.7.1.1, 2.7.1.2 | Staphylococcus_epidermidis_NIHLM070__.RAST.CDS.850 or Staphylococcus_epidermidis_NIHLM070__.RAST.CDS.851 | -
alpha-D-Glucose 6-phosphate ketol-isomerase | D-Glucose 6-phosphate <-> beta-D-glucose 6-phosphate | cytosol | 5.3.1.9 | Staphylococcus_epidermidis_NIHLM070__.RAST.CDS.1981 | -
Phosphoglucomutase | D-Glucose 1-phosphate <-> D-Glucose 6-phosphate | cytosol | 5.4.2.2, 5.4.2.5, 5.4.2.8 | - | -
ATPD-glucose 6-phosphotransferase | ATP + beta D-glucose -> ADP + beta-D-glucose 6-phosphate + proton | cytosol | 2.7.1.1 | Staphylococcus_epidermidis_NIHLM070__.RAST.CDS.850 or Staphylococcus_epidermidis_NIHLM070__.RAST.CDS.851 | -
Phosphofructokinase | ATP + D-Tagatose 6-phosphate -> ADP + proton + D-Tagatose 1,6-biphosphate | cytosol | 2.7.1.11 | (Staphylococcus_epidermidis_NIHLM070__.RAST.CDS.1330 and Staphylococcus_epidermidis_NIHLM070__.RAST.CDS.2170) or Staphylococcus_epidermidis_NIHLM070__.RAST.CDS.993 | -

Genes: Staphylococcus_epidermidis_NIHLM070__.RAST.CDS.702, Staphylococcus_epidermidis_NIHLM070__.RAST.CDS.2141, Staphylococcus_epidermidis_NIHLM070__.RAST.CDS.2266, Staphylococcus_epidermidis_NIHLM070__.RAST.CDS.1651, Staphylococcus_epidermidis_NIHLM070__.RAST.CDS.2436, Staphylococcus_epidermidis_NIHLM070__.RAST.CDS.1890, Staphylococcus_epidermidis_NIHLM070__.RAST.CDS.2083, Staphylococcus_epidermidis_NIHLM070__.RAST.CDS.2438, Staphylococcus_epidermidis_NIHLM070__.RAST.CDS.119, Staphylococcus_epidermidis_NIHLM070__.RAST.CDS.1142, Staphylococcus_epidermidis_NIHLM070__.RAST.CDS.2170, Staphylococcus_epidermidis_NIHLM070__.RAST.CDS.1330, Staphylococcus_epidermidis_NIHLM070__.RAST.CDS.1981, Staphylococcus_epidermidis_NIHLM070__.RAST.CDS.1289, Staphylococcus_epidermidis_NIHLM070__.RAST.CDS.2088, Staphylococcus_epidermidis_NIHLM070__.RAST.CDS.980, Staphylococcus_epidermidis_NIHLM070__.RAST.CDS.850, Staphylococcus_epidermidis_NIHLM070__.RAST.CDS.851, Staphylococcus_epidermidis_NIHLM070__.RAST.CDS.110, Staphylococcus_epidermidis_NIHLM070__.RAST.CDS.664, Staphylococcus_epidermidis_NIHLM070__.RAST.CDS.1805, Staphylococcus_epidermidis_NIHLM070__.RAST.CDS.813, Staphylococcus_epidermidis_NIHLM070__.RAST.CDS.665, Staphylococcus_epidermidis_NIHLM070__.RAST.CDS.1802, Staphylococcus_epidermidis_NIHLM070__.RAST.CDS.2276, Staphylococcus_epidermidis_NIHLM070__.RAST.CDS.993, Staphylococcus_epidermidis_NIHLM070__.RAST.CDS.2086, Staphylococcus_epidermidis_NIHLM070__.RAST.CDS.2087, Staphylococcus_epidermidis_NIHLM070__.RAST.CDS.1212, Staphylococcus_epidermidis_NIHLM070__.RAST.CDS.2084, Staphylococcus_epidermidis_NIHLM070__.RAST.CDS.124, Staphylococcus_epidermidis_NIHLM070__.RAST.CDS.991, Staphylococcus_epidermidis_NIHLM070__.RAST.CDS.992, Staphylococcus_epidermidis_NIHLM070__.RAST.CDS.176, Staphylococcus_epidermidis_NIHLM070__.RAST.CDS.2085